Organism: Bos taurus
Category: Metabolic

Summary:
A triglyceride (TG, triacylglycerol, TAG, or triacylglyceride) is an ester derived from glycerol and three fatty acids. Triglycerides are the main constituents of body fat in humans and other animals, as well as vegetable fat. They are also present in the blood to enable the bidirectional transference of adipose fat and blood glucose from the liver, and are a major component of human skin oils (Wikipedia). De novo biosynthesis of triglycerides is also known as the phosphatidic acid pathway, and it is mainly associated with the liver and adipose tissue. All membrane-localized enzymes are coloured dark green in the image. First, dihydroxyacetone phosphate (or glycerone phosphate) from glycolysis is used by the cytosolic enzyme glycerol-3-phosphate dehydrogenase [NAD(+)] to synthesize sn-glycerol 3-phosphate. Second, the mitochondrial outer membrane enzyme glycerol-3-phosphate acyltransferase esterifies an acyl-group to the sn-1 position of sn-glycerol 3-phosphate to form 1-acyl-sn-glycerol 3-phosphate (lysophosphatidic acid or LPA). The next three steps are localized to the endoplasmic reticulum membrane. The enzyme 1-acyl-sn-glycerol-3-phosphate acyltransferase converts LPA into phosphatidic acid (1,2-diacyl-sn-glycerol 3-phosphate) by esterifying an acyl-group to the sn-2 position of the glycerol backbone. Next, magnesium-dependent phosphatidate phosphatase catalyzes the conversion of phosphatidic acid into diacylglycerol. Last, the enzyme diacylglycerol O-acyltransferase synthesizes triacylglycerol from diacylglycerol and a fatty acyl-CoA.

Reactions:
1. NADH + Dihydroxyacetone phosphate + Hydrogen Ion => NAD + Glycerol 3-phosphate; enzyme: Glycerol-3-phosphate dehydrogenase [NAD(+)], cytoplasmic (GPD1)
2. Anteisoheneicosanoyl-CoA + Glycerol 3-phosphate => Coenzyme A + LPA(a-21:0/0:0); enzyme: Dihydroxyacetone phosphate acyltransferase (GNPAT)
3. Transport: LPA(a-21:0/0:0) [Mitochondrial Outer Membrane] => LPA(a-21:0/0:0) [Endoplasmic Reticulum Membrane]
4. Lauroyl-CoA + LPA(a-21:0/0:0) => Coenzyme A + PA(a-21:0/12:0); enzyme: 1-acyl-sn-glycerol-3-phosphate acyltransferase alpha (AGPAT1)
5. PA(a-21:0/12:0) + Water => DG(a-21:0/12:0/0:0) + Phosphate; enzyme: Lipin 1 (LPIN1)
6. DG(a-21:0/12:0/0:0) + Heptadecanoyl-CoA => Coenzyme A + TG(a-21:0/12:0/17:0); enzyme: Diacylglycerol O-acyltransferase 1 (DGAT1)

Linked pathways:
Glycolysis via Dihydroxyacetone phosphate

Proteins:
Glycerol-3-phosphate dehydrogenase [NAD(+)], cytoplasmic (GPD1, Q5EA88); Dihydroxyacetone phosphate acyltransferase (GNPAT, A4IF87); Lipin 1 (LPIN1, E1BPE8); Diacylglycerol O-acyltransferase 1 (DGAT1, Q8MK44); 1-acyl-sn-glycerol-3-phosphate acyltransferase alpha (AGPAT1, Q95JH2)

Metabolites:
Anteisoheneicosanoyl-CoA; Coenzyme A; DG(a-21:0/12:0/0:0); Dihydroxyacetone phosphate; Glycerol 3-phosphate; Heptadecanoyl-CoA; Hydrogen Ion; LPA(a-21:0/0:0); Lauroyl-CoA; NAD; NADH; PA(a-21:0/12:0); Phosphate; TG(a-21:0/12:0/17:0); Water

Pathway: De Novo Triacylglycerol Biosynthesis TG(a-21:0/12:0/17:0) (SMP0110372, PW111415)